1232452.0 (lanl/friendlyNets): genome-scale metabolic model of Clostridiales bacterium VE202-14
File 1232452.0.xml in the GitHub repository lanl/friendlyNets.

The model has 854 reactions, 844 metabolites and 421 genes. Metabolites by compartment: cytosol 752, extracellular space 92.
The model file names no subsystems; reactions are grouped by the subsystem or pathway that their identifiers have in BiGG, VMH, KEGG or MetaCyc, so a group may be only a fragment of its pathway.

Subsystems (reactions, genes):
- Reactions with no subsystem: 210, 106
- Transport: 101, 71
- Exchange and demand reactions: 95, 0
- Purine metabolism: 57, 31
- Pyrimidine metabolism: 52, 26
- Porphyrin and chlorophyll metabolism: 32, 25
- Cysteine and methionine metabolism: 15, 15
- Nicotinate and nicotinamide metabolism: 14, 10
- Glycine, serine and threonine metabolism: 14, 13
- Glycolysis / Gluconeogenesis: 11, 16
- Lysine biosynthesis: 11, 4
- Alanine, aspartate and glutamate metabolism: 11, 18
- Galactose metabolism: 11, 8
- One carbon pool by folate: 10, 7
- Terpenoid backbone biosynthesis: 10, 4
- Ubiquinone and other terpenoid-quinone biosynthesis: 10, 3
- Folate biosynthesis: 9, 6
- Thiamine metabolism: 9, 4
- Amino sugar and nucleotide sugar metabolism: 9, 6
- Starch and sucrose metabolism: 8, 10
- Pantothenate and CoA biosynthesis: 7, 5
- Propanoate metabolism: 7, 13
- Fatty acid elongation: 6, 2
- Pyruvate metabolism: 6, 7
- Arginine and proline metabolism: 5, 5
- Histidine metabolism: 5, 5
- Fructose and mannose metabolism: 5, 4
- Valine, leucine and isoleucine biosynthesis: 5, 3
- Pentose phosphate pathway: 5, 3
- Citrate cycle (TCA cycle): 5, 6
- Valine, leucine and isoleucine degradation: 4, 5
- Biotin metabolism: 4, 1
- Peptidoglycan biosynthesis: 4, 2
- Methane metabolism: 3, 6
- Glycerophospholipid metabolism: 3, 1
- superpathway of chorismate metabolism: 3, 1
- ubiquinol-8 biosynthesis (eukaryotic): 3, 0
- glycine biosynthesis II: 3, 0
- mevalonate pathway III (archaea): 3, 0
- Glyoxylate and dicarboxylate metabolism: 2, 3
- Taurine and hypotaurine metabolism: 2, 3
- Phenylalanine metabolism: 2, 7
- Riboflavin metabolism: 2, 1
- Butanoate metabolism: 2, 3
- Nitrogen metabolism: 2, 3
- Vitamin B6 metabolism: 2, 3
- Lysine degradation: 2, 2
- Fatty acid biosynthesis: 2, 1
- adenosylcobalamin biosynthesis II (aerobic): 2, 1
- aerobic respiration I (cytochrome c): 2, 2
- Synthesis and degradation of ketone bodies: 2, 2
- Glycerolipid metabolism: 2, 5
- D-Glutamine and D-glutamate metabolism: 2, 2
- Tryptophan metabolism: 2, 1
- molybdenum cofactor biosynthesis: 2, 2
- bis(guanylyl molybdenum cofactor) biosynthesis: 2, 1
- glycine betaine biosynthesis IV (from glycine): 2, 0
- L-histidine degradation II: 2, 0
- L-methionine biosynthesis I: 2, 0
- S-adenosyl-L-methionine cycle I: 1, 1
- (aminomethyl)phosphonate degradation: 1, 1
- Fatty Acid Degradation: 1, 2
- mixed acid fermentation: 1, 1
- L-lysine biosynthesis I: 1, 1
- citrate lyase activation: 1, 1
- Carbon fixation in photosynthetic organisms: 1, 1
- Phenylalanine, tyrosine and tryptophan biosynthesis: 1, 1
- Glutathione metabolism: 1, 3
- ATP biosynthesis: 1, 5
- vancomycin resistance I: 1, 1
- Sulfur metabolism: 1, 1
- enterobacterial common antigen biosynthesis: 1, 1
- Selenocompound metabolism: 1, 1
- D-Alanine metabolism: 1, 1
- Carbon fixation pathways in prokaryotes: 1, 1
- Lipopolysaccharide biosynthesis: 1, 1
- 9-decynoate biosynthesis: 1, 1
- sedoheptulose bisphosphate bypass: 1, 2
- thiamine diphosphate biosynthesis I (E. coli): 1, 1
- guanylyl molybdenum cofactor biosynthesis: 1, 1
- S-methyl-5'-thioadenosine degradation III: 1, 1
- bis(tungstenpterin) cofactor biosynthesis: 1, 2
- glycogen degradation I: 1, 1
- L-lysine degradation VII: 1, 0
- poly(ribitol phosphate) wall teichoic acid biosynthesis I (B. subtilis): 1, 0
- choline-O-sulfate degradation: 1, 0
- rubber biosynthesis: 1, 0
- L-cysteine degradation II: 1, 0

Biomass reaction biomass: 0.00719528 Siroheme + 0.00719528 Mn2+ + 0.0544956 L-Tryptophan + 0.00309563 glycerol teichoic acid (n=45), linked, unsubstituted + 0.0251172 Phosphatidylglycerol dioctadecanoyl + 0.00719528 Sulfate + 0.00309563 Stearoyllipoteichoic acid (n=24), linked, glucose substituted + 0.00719528 Heme + 0.0251172 Stearoylcardiolipin (B. subtilis) + 0.00309563 glycerol teichoic acid (n=45), linked, D-ala substituted + 0.00309563 Peptidoglycan polymer (n subunits) + 0.00309563 tcam + 0.00719528 Ca2+ + 0.00719528 GSH + 0.00719528 Zn2+ + 0.00309563 Stearoyllipoteichoic acid (n=24), linked, D-alanine substituted + 0.00719528 Cl- + 0.00309563 glycerol teichoic acid (n=45), linked, glucose substituted + 0.0116907 dGTP + 0.00719528 S-Adenosyl-L-methionine + 0.409331 Glycine + 0.176189 L-Phenylalanine + RNA transcription + Protein biosynthesis + 0.161028 L-Proline + 0.00719528 Calomide + 0.00719528 Tetrahydrofolate + 0.00719528 FAD + 0.0151845 TTP + 0.0424026 GTP + 0.11104 L-Tyrosine + 0.186842 L-Threonine + 0.00309563 Stearoyllipoteichoic acid (n=24), linked, unsubstituted + 0.267561 L-Alanine + 0.0261242 CTP + 0.261005 L-Glutamine + 0.0251172 phosphatidylethanolamine dioctadecanoyl + 41.2914 ATP + 0.00719528 NADP + 0.056954 L-Cysteine + 0.00719528 Fe2+ + 0.00719528 BIOT + 0.193398 L-Arginine + 0.00719528 Putrescine + 0.34746 L-Leucine + 0.00719528 UDP-N-acetylglucosamine + 0.00719528 CoA + 0.00719528 ACP + 0.00719528 Spermidine + 0.00309563 Stearoyllipoteichoic acid (n=24), linked, N-acetyl-D-glucosamine + 0.148326 L-Aspartate + 0.00719528 TPP + 0.00719528 Mg + 0.00309563 Bactoprenyl diphosphate + 0.00719528 NAD + DNA replication + 0.261005 L-Glutamate + 0.0151845 dATP + 0.00719528 FMN + 0.00719528 K+ + 0.216753 L-Serine + 0.00719528 Menaquinone 8 + 0.307716 L-Valine + 0.148326 L-Asparagine + 41.257 H+ + 0.0819482 L-Histidine + 0.113498 L-Methionine + 0.0116907 dCTP + 0.00719528 Riboflavin + 0.270429 L-Isoleucine + 0.0282247 UTP + 0.00719528 5-Methyltetrahydrofolate + 0.00719528 fe3 + 0.323695 L-Lysine + 0.00719528 10-Formyltetrahydrofolate + 0.00719528 Ubiquinone-8 + 0.00719528 Co2+ + 0.00719528 Cu2+ + 0.00719528 Pyridoxal phosphate + 0.00719528 2-Demethylmenaquinone 8 => Biomass + 0.0123825 Peptidoglycan polymer (n-1 subunits) + 0.00719528 Cobinamide + 41.2498 Phosphate + 0.00719528 apo-ACP + 0.00719528 Dimethylbenzimidazole + 41.257 ADP + 45.354 H2O + 0.184897 PPi